EMBL GEMs Prevotella micans DSM 21469 JCM 16134: Nitrogen metabolism
Organism: Prevotella micans DSM 21469 JCM 16134
3 reactions and 2 genes.
The model file names no subsystems; reactions are grouped by the subsystem or pathway that their identifiers have in BiGG, VMH, KEGG or MetaCyc, so a group may be only a fragment of its pathway.

1. Agmatine deaminase (AGMDA), EC 3.5.3.12
   Agmatine + H2O => H+ + Ammonium + N-Carbamoylputrescine  (cytosol)
   Genes: WP_006951436.1

2. N-carbamoylputrescine amidohydrolase (CBPAH)
   2 H+ + 2 H2O + N-Carbamoylputrescine => Bicarbonate + Ammonium + Putrescine  (cytosol)
   Genes: WP_006951437.1

3. Nitrite Reductase (Menaquinole-8, periplasm) (NTRIR4pp)
   3 Menaquinol 8 [cytosol] + 2 H+ [periplasm] + Nitrite [periplasm] => 3 Menaquinone 8 [cytosol] + 2 H2O [periplasm] + Ammonium [periplasm]